Aminobenzoate degradation in Salmonella enterica subsp enterica serovar Agona str 20 H 06
Subsystem of AGORA2 Salmonella enterica subsp enterica serovar Agona str 20 H 06, a genome-scale metabolic model of Salmonella enterica subsp enterica serovar Agona str 20 H 06, version 2.01. It holds 9 reactions and 11 genes.

reaction | equation | compartment | EC | gene rule | PMID
4HBZCL: 4 hydroxybenzoate carboxy lyase phenol forming | 4-hydroxybenzoate + H+ ⇌ CO2 + Phenol | cytosol | - | SA20_RS13955 | -
ADAPH: Aryl dialkyl phosphate hydrolase | Aryl dialkyl phosphate + H2O ⇌ Dialkyl phosphate + H+ + Phenol | cytosol | - | WP_001079739.1 or SA20_RS20480 | -
4NTPPH2: 4-Nitrophenyl phosphate phosphohydrolase | 4-nitrophenyl phosphate(2-) + H2O → H+ + phosphate + 4-Hydroxynitrobenzene, p-Nitrophenol | cytosol | 3.1.3.1, 3.1.3.2, 3.1.3.41 | WP_000217910.1 or WP_000985574.1 | -
AAT: ATP:anthranilate N-adenylyltransferase | anthranilate + ATP ⇌ N-Adenylylanthranilate + Diphosphate | cytosol | - | SA20_RS28145 | -
ABZOOR: 4-aminobenzoate,NADPH:oxygen oxidoreductase (1-hydroxylating, decarboxylating) | 4-Aminobenzoate + 2 H+ + NADPH + O2 → 4-Aminophenol + CO2 + H2O + NADP+ | cytosol | - | SA20_RS21400 | -
ABZOR: 4-aminobenzoate,NADH:oxygen oxidoreductase (1-hydroxylating, decarboxylating) | 4-Aminobenzoate + 2 H+ + NADH + O2 → 4-Aminophenol + CO2 + H2O + NAD+ | cytosol | - | SA20_RS21400 | -
BZAMAH: Acylamide aminohydrolase | Benzamide + H2O → benzoate + Ammonium | cytosol | 3.5.1.4 | SA20_RS23340 | -
DHPGH: Dihydrophloroglucinol hydrolase | Dihydrophloroglucinol + H2O ⇌ 3-Hydroxy-5-oxohexanoate + H+ | cytosol | - | SA20_RS21880 or WP_001098923.1 | -
MNBZALDL: Mandelonitrile benzaldehyde-lyase | Benzaldehyde cyanohydrin ⇌ Benzaldehyde + hydrogen cyanide | cytosol | - | WP_001186148.1 | -

Genes: SA20_RS13955, WP_000217910.1, WP_000985574.1, SA20_RS28145, SA20_RS21400, WP_001079739.1, SA20_RS20480, SA20_RS23340, SA20_RS21880, WP_001098923.1, WP_001186148.1